One subsystem of lane122s000604_bin.2.o (franciscozorrilla/soil_auxo), a genome-scale metabolic model of an organism or community that the file does not name: 3 reactions and 4 genes.
The model file names no subsystems; reactions are grouped by the subsystem or pathway that their identifiers have in BiGG, VMH, KEGG or MetaCyc, so a group may be only a fragment of its pathway.

- D-Glyceraldehyde + H+ + NADPH <=> Glycerol + NADP+ in the cytosol. Alcohol dehydrogenase  glycerol  NADP (EC 1.1.1.2, 1.1.1.21, 1.1.1.372, 1.1.1.72), encoded by k141_458962_flag_1_multi_2_0000_len_2872_2.
- Glycerol => 3-Hydroxypropanal + H2O in the cytosol. Glycerol dehydratase (EC 4.2.1.30), encoded by k141_48211_flag_1_multi_1_9531_len_2379_1 or (k141_48211_flag_1_multi_1_9531_len_2379_1 and k141_48211_flag_1_multi_1_9531_len_2379_2).
- D-Glyceraldehyde + H2O + NAD+ => (R)-Glycerate + 2 H+ + NADH in the cytosol. D-Glyceraldehyde dehydrogenase (EC 1.2.1.3), encoded by k141_181757_flag_1_multi_1_0000_len_3049_2.

Subsystem: Glycerolipid metabolism